One subsystem of 638 (emmaatlls/git_repository_emma), a genome-scale metabolic model of an organism or community that the file does not name: 7 reactions and 13 genes.
The model file names no subsystems; reactions are grouped by the subsystem or pathway that their identifiers have in BiGG, VMH, KEGG or MetaCyc, so a group may be only a fragment of its pathway.

1. Aminoacetone:oxygen oxidoreductase(deaminating)(flavin-containing), EC 1.4.3.21, 1.4.3.4, 1.4.3.6
   Aminoacetone + H2O + O2 → Hydrogen peroxide + Methylglyoxal + Ammonium  (cytosol)
   Genes: PIEJJB_03539

2. Aldose reductase (methylglyoxal), EC 1.1.1.-
   H+ + Methylglyoxal + Nicotinamide adenine dinucleotide phosphate - reduced → Acetol cytosol + Nicotinamide adenine dinucleotide phosphate  (cytosol)
   Genes: PIEJJB_00087 or PIEJJB_01431 or PIEJJB_01537 or PIEJJB_02079 or PIEJJB_02519 or PIEJJB_03356 or PIEJJB_03521

3. Glyoxalase III, EC 4.2.1.130
   H2O + Methylglyoxal → H+ + D-Lactate  (cytosol)
   Genes: PIEJJB_02639

4. Lactoylglutathione lyase, EC 4.4.1.5
   Reduced glutathione + Methylglyoxal → (R)-S-Lactoylglutathione  (cytosol)
   Genes: PIEJJB_02764

5. Hydroxyacylglutathione hydrolase, EC 3.1.2.6
   H2O + (R)-S-Lactoylglutathione → Reduced glutathione + H+ + D-Lactate  (cytosol)
   Genes: PIEJJB_00550

6. Lacaldehyde reductase (R-propane-1,2-diol forming), EC 1.1.1.77
   H+ + D-Lactaldehyde + Nicotinamide adenine dinucleotide - reduced ⇌ (R)-Propane-1,2-diol + Nicotinamide adenine dinucleotide  (cytosol)
   Genes: PIEJJB_00192

7. Methylglyoxal synthase, EC 4.2.3.3
   Dihydroxyacetone phosphate → Methylglyoxal + Phosphate  (cytosol)
   Genes: PIEJJB_02625 (can also be spontaneous)

Genes: PIEJJB_03539, PIEJJB_00087, PIEJJB_01431, PIEJJB_01537, PIEJJB_02079, PIEJJB_02519, PIEJJB_03356, PIEJJB_03521, PIEJJB_00550, PIEJJB_02639, PIEJJB_00192, PIEJJB_02764, PIEJJB_02625

Subsystem: Methylglyoxal Metabolism